Histidine metabolism in Homo sapiens
Subsystem of blankName (saracardoso/Metabolic_Models), a genome-scale metabolic model of Homo sapiens. It holds 15 reactions and 45 genes.

1. MAR04658, EC 2.1.2.5
   5-formiminotetrahydrofolate + glutamate => H+ + N-formimino-L-glutamate + THF  (cytosol)
   Genes: FTCD
   Evidence: PMID 10773664, 13672973, 14697341, 15272307, 7050870, 9677387
   KEGG R02287; MetaNetX MNXR100281 Closed in the default model.

2. Formation of homocarnosine (MAR04606), EC 6.3.2.11
   4-aminobutyrate + ATP + histidine => AMP + H+ + homocarnosine + PPi  (cytosol)
   Genes: CARNS1
   Evidence: PMID 448355, 487087
   KEGG R01991; MetaNetX MNXR105344 Closed in the default model.

3. Hydrolysis of homocarnosine (MAR04607), EC 3.4.13.18, 3.4.13.20
   H2O + homocarnosine => 4-aminobutyrate + histidine  (cytosol)
   Genes: CNDP2 or CNDP1
   Evidence: PMID 2334521, 4026801
   KEGG R01992; MetaNetX MNXR95133 Closed in the default model.

4. MAR04428, EC 4.1.1.22, 4.1.1.28
   H+ + histidine => CO2 + histamine  (cytosol)
   Genes: DDC or HDC
   Evidence: PMID 11513473, 6778871
   KEGG R01167; MetaNetX MNXR100581

5. MAR04429, EC 2.1.1.8
   histamine + SAM => H+ + N-methylhistamine + SAH  (cytosol)
   Genes: HNMT
   Rhea 19302, 19301; KEGG R02155; MetaNetX MNXR104271

6. MAR04430, EC 1.4.3.4
   H2O + N-methylhistamine + O2 => H+ + H2O2 + methylimidazole-acetaldehyde + NH3  (cytosol)
   Genes: AOC1 or MAOB or AOC3 or AOC2 or MAOA
   KEGG R04674; MetaNetX MNXR101554, MNXR109037

7. MAR04431, EC 1.2.1.5
   H2O + methylimidazole-acetaldehyde + NAD+ => 2 H+ + methylimidazoleacetic acid + NADH  (cytosol)
   Genes: ALDH3B1 or ALDH3A1 or ALDH3B2 or ALDH1A3
   KEGG R04996; MetaNetX MNXR101326, MNXR109276

8. MAR08783, EC 1.4.3.6, 1.4.3.21, 1.4.3.22
   H2O + histamine + O2 => H+ + H2O2 + imidazole-4-acetaldehyde + NH3  (cytosol)
   Genes: AOC1 or AOC3 or AOC2
   KEGG R02150; MetaNetX MNXR95850

9. MAR08784, EC 1.2.1.3
   H2O + imidazole-4-acetaldehyde + NAD+ => 2 H+ + imidazole-4-acetate + NADH  (cytosol)
   Genes: ALDH3A2 or ALDH2 or ALDH1B1 or ALDH9A1 or ALDH7A1
   Rhea 31060, 31059; KEGG R04065; MetaNetX MNXR95745

10. MAR04437, EC 4.3.1.3
   histidine => H+ + NH3 + urocanate  (cytosol)
   Genes: HAL
   Evidence: PMID 9432011
   Rhea 21233, 21232; KEGG R01168; MetaNetX MNXR100639

11. MAR04712, EC 4.2.1.49
   H2O + urocanate => 4-imidazolone-5-propanoate  (cytosol)
   Genes: UROC1
   Evidence: PMID 14702039
   KEGG R02914; MetaNetX MNXR105150 Closed in the default model.

12. MAR04660, EC 3.5.2.7
   4-imidazolone-5-propanoate + H2O => H+ + N-formimino-L-glutamate  (cytosol)
   Genes: AMDHD1
   Evidence: PMID 13739526, 13914653
   KEGG R02288; MetaNetX MNXR100896 Closed in the default model.

13. Formation of Methyl-Histidine (MAR09939), EC 2.1.1.-
   histidine + SAM <=> H+ + SAH + 3-Methylhistidine  (cytosol)
   Evidence: PMID 21962087

14. MAR05338, EC 2.3.1.199
   acetyl-CoA + S-[2-carboxy-1-(1H-imidazol-4-yl)ethyl]-L-cysteine => CoA + H+ + N-acetyl-S-[2-carboxy-1-(1H-imidazol-4-yl)ethyl]-L-cysteine  (cytosol)
   Genes: ELOVL5 or ELOVL1 or ELOVL4 or ELOVL3 or ELOVL7 or ELOVL6 or ELOVL2
   Evidence: PMID 8898873, 11669511
   MetaNetX MNXR103988 Closed in the default model.

15. MAR05339, EC 3.5.1.-
   H2O + N-acetyl-S-[2-carboxy-1-(1H-imidazol-4-yl)ethyl]-L-cysteine => acetate + S-[2-carboxy-1-(1H-imidazol-4-yl)ethyl]-L-cysteine  (cytosol)
   Genes: SIRT2 or SIRT6 or ACER3 or SIRT1 or SIRT5 or OARD1 or ACY3 or MACROD1 or NAAA or SIRT3 or NTAQ1 or NTAN1 or MACROD2 or SIRT7
   Evidence: PMID 11669511, 8898873 Closed in the default model.